Porphyrin and chlorophyll metabolism in Lactobacillus helveticus
Subsystem of Lactobacillus helveticus M3 (Tjmoutinho/Lactobacillus), a genome-scale metabolic model of Lactobacillus helveticus. It holds 24 reactions and 1 gene.
The model file names no subsystems; reactions are grouped by the subsystem or pathway that their identifiers have in BiGG, VMH, KEGG or MetaCyc, so a group may be only a fragment of its pathway.

- ATP + L-Glutamate + tRNA-Glu => PPi + AMP + H+ + L-Glutamyl-tRNA-Glu in the cytosol. L-Glutamate:tRNA(Glu) ligase (AMP-forming) (EC 6.1.1.17, 6.1.1.24), encoded by 1587_._21_._peg_._353.
- 2 ADP + 2 Phosphate + 2 L-Glutamate + 2 H+ + Cob(II)yrinate diamide => 2 H2O + 2 ATP + 2 L-Glutamine + Cobyrinate in the cytosol. cobyrinate:L-glutamine amido-ligase (ADP-forming) (EC 6.3.5.11), no gene assigned.
- Cobyrinate => 2 H+ + Cobalt-precorrin 8 in the cytosol. precorrin-8X methylmutase (EC 5.4.1.2, 5.4.99.60), no gene assigned.
- 2 H+ + Cobalt-precorrin 2 => Co2+ + Sirohydrochlorin in the cytosol. sirohydrochlorin cobalt-lyase (EC 4.99.1.3), no gene assigned.
- Sirohydrochlorin + Fe2+ => 2 H+ + Siroheme in the cytosol. S-Adenosyl-L-methionine:uroporphyrin-III C-methyltransferase (EC 4.99.1.4), no gene assigned.
- ATP + H+ + Cobinamide => Triphosphate + Adenosyl cobinamide in the cytosol. ATP:cobinamide Cobeta-adenosyltransferase (EC 2.5.1.17), no gene assigned.
- Triphosphate + Adenosyl cobyrinate diamide => ATP + H+ + Cob(I)yrinate diamide in the cytosol. ATP:cob(I)yrinic acid-a,c-diamide Cobeta-adenosyltransferase (EC 2.5.1.17), no gene assigned.
- H2O + Adenosyl cobinamide => 1-Aminopropan-2-ol + Adenosylcobyric acid in the cytosol. adenosylcobinamide amidohydrolase (EC 3.5.1.90), no gene assigned.
- 4 ADP + 4 Phosphate + 4 L-Glutamate + 4 H+ + Adenosylcobyric acid => 4 H2O + 4 ATP + 4 L-Glutamine + Adenosyl cobyrinate diamide in the cytosol. adenosylcobyric acid synthase (glutamine-hydrolysing) (EC 6.3.5.10), no gene assigned.
- ATP + Adenosyl cobinamide => ADP + H+ + Adenosyl cobinamide phosphate in the cytosol. Adenosyl cobinamide kinase (EC 2.7.1.156), no gene assigned.
- GTP + Adenosyl cobinamide phosphate => PPi + H+ + Adenosylcobinamide-GDP in the cytosol. Adenosyl cobinamide phosphate guanyltransferase (EC 2.7.7.62), no gene assigned.
- alpha-Ribazole + Adenosylcobinamide-GDP => H+ + GMP + Calomide in the cytosol. Adenosylcobalamin 5'-phosphate synthase (EC 2.7.8.26), no gene assigned.
- NADP + Cobalt-precorrin 6B => NADPH + H+ + Cobalt-precorrin 6 in the cytosol. precorrin-6A reductase (EC 1.3.1.54), no gene assigned.
- Heme + 2 H+ => Protoporphyrin + Fe2+ in the cytosol. protoheme ferro-lyase (protoporphyrin-forming) (EC 4.99.1.1), no gene assigned.
- 6 H2O + 2 Protoporphyrin => 3 O2 + 2 ProtoporphyrinogenIX in the cytosol. Protoporphyrinogen-IX:oxygen oxidoreductase (EC 1.3.3.4), no gene assigned.
- 2 H2O + 2 CO2 + ProtoporphyrinogenIX => O2 + 2 H+ + CoproporphyrinogenIII in the cytosol. Coproporphyrinogen:oxygen oxidoreductase(decarboxylating) (EC 1.3.3.3), no gene assigned.
- 4 CO2 + CoproporphyrinogenIII => 4 H+ + UroporphyrinogenIII in the cytosol. Uroporphyrinogen-III carboxy-lyase (EC 4.1.1.37), no gene assigned.
- 2 S-Adenosyl-L-methionine + UroporphyrinogenIII => 2 S-Adenosyl-homocysteine + H+ + Precorrin 2 in the cytosol. S-Adenosyl-L-methionine:uroporphyrin-III C-methyltransferase (EC 2.1.1.107), no gene assigned.
- S-Adenosyl-homocysteine + Cobalt-precorrin 4 => S-Adenosyl-L-methionine + Cobalt-precorrin 3 in the cytosol. precorrin-3B C17-methyltransferase (EC 2.1.1.131), no gene assigned.
- S-Adenosyl-homocysteine + H+ + Cobalt-precorrin 5 => S-Adenosyl-L-methionine + Cobalt-precorrin 4 in the cytosol. cobalt-precorrin-4 methyltransferase (EC 2.1.1.133), no gene assigned.
- NAD + Precorrin 2 => NADH + 2 H+ + Sirohydrochlorin in the cytosol. S-Adenosyl-L-methionine:uroporphyrin-III C-methyltransferase (EC 1.3.1.76), no gene assigned.
- 2 H2O + 4 fe3 => O2 + 4 H+ + 4 Fe2+ in the cytosol. Fe(II):oxygen oxidoreductase (EC 1.16.3.1), no gene assigned.
- Nicotinate ribonucleotide + Dimethylbenzimidazole => H+ + Niacin + alpha-Ribazole 5'-phosphate in the cytosol. Nicotinate-nucleotide:dimethylbenzimidazole phospho-D-ribosyltransferase (EC 2.4.2.21), no gene assigned.
- H2O + alpha-Ribazole 5'-phosphate => Phosphate + alpha-Ribazole in the cytosol. alpha-ribazole 5-phosphate phosphatase (EC 3.1.3.73), no gene assigned.